# ABC transporters - Aureimonas sp. OT7
KEGG pathway aala02010
Organism: Aureimonas sp. OT7 (Prokaryotes > Bacteria > Alphaproteobacteria > Aureimonas)
Projected from a reference pathway through KEGG orthologs, so not all of it need apply to this organism.
Class: Environmental Information Processing > Membrane transport

[Interactions and regulation (reference wiring, genes placed by orthology)]
* Sulfate/Thiosulfate is linked to the complex of IGS74_07030 [cysA]/IGS74_17405 [cysA] + cysW + cysT + IGS74_17420 [cysP] (relation type not given).
* Orthophosphate is linked to the complex of IGS74_17100 [pstB] + pstA + pstC + IGS74_17115 [pstS] (relation type not given).
* Orthophosphoric monoester is linked to the complex of phnC/IGS74_11690 [phnC] + phnE/IGS74_11695 [phnE] + phnD/IGS74_11685 [phnD] (relation type not given).
* Taurine is linked to the complex of IGS74_04420 [tauB] + IGS74_04425 [tauC] + tauA (relation type not given).
* Alkanesulfonate is linked to the complex of IGS74_06470 [ssuB]/IGS74_08365 [ssuB]/IGS74_19180 [ssuB] + IGS74_06465 [ssuC]/IGS74_08370 [ssuC]/IGS74_19185 [ssuC] + IGS74_06460 [ssuA] group (IGS74_06460 [ssuA], IGS74_08360 [ssuA], IGS74_16215 [ssuA], IGS74_19175 [ssuA]) (relation type not given).
* Spermidine/Putrescine is linked to the complex of IGS74_04140 [potA]/IGS74_16090 [potA]/IGS74_18760 [potA] + IGS74_04150 [potB]/IGS74_18750 [potB] + IGS74_04145 [potC]/IGS74_16105 [potC]/IGS74_18755 [potC] + IGS74_04155 [potD]/IGS74_18745 [potD] (relation type not given).
* Thiamine is linked to the complex of IGS74_18375 [thiQ] + thiP + IGS74_18385 [thiB] (relation type not given).
* Fe3+ is linked to the complex of IGS74_00365 [afuC] group (IGS74_00365 [afuC], IGS74_03290 [afuC], IGS74_08310 [afuC], IGS74_16350 [afuC], IGS74_17350 [afuC]) + IGS74_00360 [afuB] group (IGS74_00360 [afuB], IGS74_03295 [afuB], IGS74_08305 [afuB], IGS74_16360 [afuB], IGS74_17360 [afuB]) + IGS74_00355 [afuA] group (IGS74_00355 [afuA], IGS74_03285 [afuA], IGS74_08300 [afuA], IGS74_16355 [afuA], IGS74_17355 [afuA]) (relation type not given).
* Molybdate is linked to the complex of modC + modB + modA (relation type not given).
* L-Cystine is linked to the complex of IGS74_04760 [tcyC] + IGS74_04765 [tcyB] + IGS74_04770 [tcyA] (relation type not given).
* L-Amino acid is linked to the complex of IGS74_03255 [aapP]/IGS74_14535 [aapP] + IGS74_14540 [aapM] + IGS74_14545 [aapQ] + IGS74_14550 [aapJ] (relation type not given).
* Putrescine is linked to the complex of IGS74_06385 [potI] + IGS74_06375 [potG] + IGS74_06370 [potF] + IGS74_06380 [potH] (relation type not given).
* Maltose/Maltodextrin is linked to ugpC/IGS74_04395 [malK]/IGS74_05085 [msmX] (relation type not given).
* Betaine/Choline/L-Proline is linked to the complex of choV/IGS74_02520 [proV] + choW/IGS74_02515 [proW] + choX/IGS74_02510 [proX]/IGS74_09220 [proX] (relation type not given).
* Betaine/Choline/L-Proline is linked to the complex of IGS74_17180 [opuA] + IGS74_17175 [opuBD]/IGS74_17185 [opuBD] + IGS74_17190 [opuC] (relation type not given).
* Galactose oligosaccharide/Cyclomaltodextrin/Maltodextrin is linked to ugpC/IGS74_04395 [malK]/IGS74_05085 [msmX] (relation type not given).
* L-Valine/L-Leucine/L-Isoleucine is linked to the complex of IGS74_01390 [livF]/IGS74_15420 [livF]/IGS74_18510 [livF] + IGS74_01365 [livG]/IGS74_15415 [livG]/IGS74_18515 [livG] + livM/IGS74_01380 [livM]/IGS74_18500 [livM] + IGS74_01375 [livH]/IGS74_15405 [livH]/IGS74_18505 [livH] + IGS74_01385 [livK] group (IGS74_01385 [livK], IGS74_15255 [livK], IGS74_15430 [livK], IGS74_18520 [livK]) (relation type not given).
* Melibiose/Raffinose/Isomaltotriose is linked to the complex of ugpC/IGS74_05085 [msmX] + IGS74_12115 [msmG] + IGS74_12110 [msmF] + IGS74_12105 [msmE] (relation type not given).
* Lactose/L-Arabinose is linked to ugpC (relation type not given).
* Mannitol/D-Sorbitol is linked to the complex of ugpC/IGS74_04395 [malK]/IGS74_05085 [msmX] + IGS74_04390 [smoG] + IGS74_04385 [smoF] + IGS74_04380 [smoE] (relation type not given).
* D-Methionine is linked to the complex of IGS74_04615 [metN]/IGS74_08990 [metN] + IGS74_04610 [metI]/IGS74_08985 [metI] + IGS74_04620 [metQ]/IGS74_08995 [metQ] (relation type not given).
* Urea is linked to the complex of urtE + urtD + urtC + urtA (relation type not given).
* Sucrose/Maltose/alpha,alpha-Trehalose is linked to ugpC/IGS74_05085 [msmX] (relation type not given).
* Dipeptide/Heme/5-Aminolevulinate is linked to the complex of IGS74_03420 [dppF] + IGS74_03415 [dppD] + IGS74_03410 [dppC] + IGS74_03405 [dppB] + IGS74_03400 [dppA] (relation type not given).
* alpha,alpha-Trehalose/Maltose is linked to the complex of ugpC/IGS74_04395 [malK] + IGS74_16245 [thuG] + IGS74_16250 [thuF] + IGS74_16255 [thuE] (relation type not given).
* Cellobiose is linked to ugpC/IGS74_05085 [msmX] (relation type not given).
* alpha-1,5-L-Arabinobiose/alpha-1,5-L-Arabinotriose/alpha-1,5-L-Arabinotetraose is linked to ugpC/IGS74_05085 [msmX] (relation type not given).
* Chitobiose is linked to ugpC/IGS74_05085 [msmX] (relation type not given).
* Phospholipid is linked to the complex of IGS74_09670 [mlaF] + IGS74_09665 [mlaE] + IGS74_09675 [mlaD] (relation type not given).
* D-Glucose/D-Mannose is linked to ugpC/IGS74_05085 [msmX] (relation type not given).
* Adenosine/Inosine/Uridine is linked to the complex of IGS74_05900 [bmpA]/IGS74_12370 [bmpA] + IGS74_05895 [nupC]/IGS74_12360 [nupC] + IGS74_05885 [nupA]/IGS74_12345 [nupA] + IGS74_05890 [nupB]/IGS74_12365 [nupB] (relation type not given).
* D-Xylose is linked to the complex of IGS74_11735 [xylG] + IGS74_11730 [xylH] + xylF (relation type not given).
* AI-2/D-Ribose/D-Xylose is linked to the complex of IGS74_03450 [rbsA] group (IGS74_03450 [rbsA], IGS74_05240 [rbsA], IGS74_10595 [rbsA], IGS74_12275 [rbsA], IGS74_14235 [rbsA]) + IGS74_03085 [rbsC] group (IGS74_03085 [rbsC], IGS74_03090 [rbsC], IGS74_03445 [rbsC], IGS74_05230 [rbsC], IGS74_05235 [rbsC], IGS74_10590 [rbsC], IGS74_12270 [rbsC], IGS74_14225 [rbsC], IGS74_14230 [rbsC]) + IGS74_03095 [rbsB] group (IGS74_03095 [rbsB], IGS74_03440 [rbsB], IGS74_05245 [rbsB], IGS74_10600 [rbsB], IGS74_12280 [rbsB], IGS74_14240 [rbsB]) (relation type not given).
* D-Galactofuranose is linked to the complex of IGS74_01620 [ytfQ] + IGS74_01625 [ytfR] + yjfF/IGS74_01630 [ytfT] (relation type not given).
* D-Fructose is linked to the complex of IGS74_02580 [frcA] + IGS74_02590 [frcB] (relation type not given).
* D-Rhamnose is linked to the complex of IGS74_12300 [rhaT] + IGS74_12315 [rhaQ] + IGS74_12310 [rhaP] + IGS74_12305 [rhaS] (relation type not given).
* Erythritol is linked to the complex of IGS74_12610 [eryE] + IGS74_12615 [eryF] + IGS74_12620 [eryG] (relation type not given).
* sn-Glycerol 3-phosphate is linked to the complex of IGS74_03495 [ugpC] + ugpE + ugpA + ugpB (relation type not given).
* Glycerol is linked to the complex of IGS74_17010 [glpS] + IGS74_17025 [glpQ] + IGS74_17020 [glpP] + IGS74_17035 [glpV] + IGS74_17015 [glpT] (relation type not given).

[Genes]
* IGS74_17420: sulfate ABC transporter substrate-binding protein [K02048]
* IGS74_07015: sulfate ABC transporter substrate-binding protein [K23163]
* cysT (IGS74_07020): sulfate ABC transporter permease subunit CysT [K02046]
* cysT (IGS74_17415): sulfate ABC transporter permease subunit CysT [K02046]
* cysW (IGS74_07025): sulfate ABC transporter permease subunit CysW [K02047]
* cysW (IGS74_17410): sulfate ABC transporter permease subunit CysW [K02047]
* IGS74_07030: sulfate ABC transporter ATP-binding protein [K02045; EC 7.3.2.3]
* IGS74_17405: sulfate/molybdate ABC transporter ATP-binding protein [K02045; EC 7.3.2.3]
* tauA (IGS74_04415): taurine ABC transporter substrate-binding protein [K15551]
* IGS74_04425: ABC transporter permease subunit [K15552]
* IGS74_04420: ATP-binding cassette domain-containing protein [K10831; EC 7.6.2.7]
* IGS74_06460: ABC transporter substrate-binding protein [K15553]
* IGS74_08360: ABC transporter substrate-binding protein [K15553]
* IGS74_16215: ABC transporter substrate-binding protein [K15553]
* IGS74_19175: ABC transporter substrate-binding protein [K15553]
* IGS74_06465: ABC transporter permease [K15554]
* IGS74_08370: ABC transporter permease [K15554]
* IGS74_19185: ABC transporter permease [K15554]
* IGS74_06470: ABC transporter ATP-binding protein [K15555; EC 7.6.2.14]
* IGS74_08365: ABC transporter ATP-binding protein [K15555; EC 7.6.2.14]
* IGS74_19180: ABC transporter ATP-binding protein [K15555; EC 7.6.2.14]
* modA (IGS74_12075): molybdate ABC transporter substrate-binding protein [K02020]
* modB (IGS74_12070): molybdate ABC transporter permease subunit [K02018]
* modC (IGS74_12065): molybdenum ABC transporter ATP-binding protein [K02017; EC 7.3.2.5]
* IGS74_00355: extracellular solute-binding protein [K02012]
* IGS74_03285: extracellular solute-binding protein [K02012]
* IGS74_08300: ABC transporter substrate-binding protein [K02012]
* IGS74_16355: extracellular solute-binding protein [K02012]
* IGS74_17355: Fe(3+) ABC transporter substrate-binding protein [K02012]
* IGS74_00360: iron ABC transporter permease [K02011]
* IGS74_03295: iron ABC transporter permease [K02011]
* IGS74_08305: iron ABC transporter permease [K02011]
* IGS74_16360: iron ABC transporter permease [K02011]
* IGS74_17360: iron ABC transporter permease [K02011]
* IGS74_00365: ABC transporter ATP-binding protein [K02010; EC 7.2.2.7]
* IGS74_03290: ABC transporter ATP-binding protein [K02010; EC 7.2.2.7]
* IGS74_08310: ABC transporter ATP-binding protein [K02010; EC 7.2.2.7]
* IGS74_16350: ABC transporter ATP-binding protein [K02010; EC 7.2.2.7]
* IGS74_17350: ABC transporter ATP-binding protein [K02010; EC 7.2.2.7]
* IGS74_18385: thiamine ABC transporter substrate binding subunit [K02064]
* thiP (IGS74_18380): thiamine/thiamine pyrophosphate ABC transporter, permease protein [K02063]
* IGS74_18375: ATP-binding cassette domain-containing protein [K02062; EC 7.6.2.15]
* IGS74_04155: extracellular solute-binding protein [K11069]
* IGS74_18745: spermidine/putrescine ABC transporter substrate-binding protein [K11069]
* IGS74_04145: ABC transporter permease [K11070]
* IGS74_16105: ABC transporter permease subunit [K11070]
* IGS74_18755: ABC transporter permease [K11070]
* IGS74_04150: ABC transporter permease [K11071]
* IGS74_18750: ABC transporter permease [K11071]
* IGS74_04140: ABC transporter ATP-binding protein [K11072; EC 7.6.2.11]
* IGS74_16090: ABC transporter ATP-binding protein [K11072; EC 7.6.2.11]
* IGS74_18760: ABC transporter ATP-binding protein [K11072; EC 7.6.2.11]
* IGS74_06370: polyamine ABC transporter substrate-binding protein [K11073]
* IGS74_06385: ABC transporter permease subunit [K11074]
* IGS74_06380: ABC transporter permease subunit [K11075]
* IGS74_06375: ABC transporter ATP-binding protein [K11076; EC 7.6.2.16]
* choX (IGS74_01790): choline ABC transporter substrate-binding protein [K02002]
* IGS74_02510: glycine betaine ABC transporter substrate-binding protein [K02002]
* choX (IGS74_03470): choline ABC transporter substrate-binding protein [K02002]
* IGS74_09220: choline ABC transporter substrate-binding protein [K02002]
* IGS74_02515: proline/glycine betaine ABC transporter permease [K02001]
* choW (IGS74_17670): choline ABC transporter permease subunit [K02001]
* IGS74_02520: glycine betaine/L-proline ABC transporter ATP-binding protein [K02000; EC 7.6.2.9]
* choV (IGS74_17675): choline ABC transporter ATP-binding protein [K02000; EC 7.6.2.9]
* IGS74_17190: ABC transporter substrate-binding protein [K05845]
* IGS74_17175: ABC transporter permease [K05846]
* IGS74_17185: ABC transporter permease [K05846]
* IGS74_17180: ABC transporter ATP-binding protein [K05847; EC 7.6.2.9]
* IGS74_04395: ABC transporter ATP-binding protein [K10111; EC 7.5.2.-]
* ugpC (IGS74_12125): sn-glycerol-3-phosphate ABC transporter ATP-binding protein UgpC [K10111; EC 7.5.2.-]
* IGS74_05085: ABC transporter ATP-binding protein [K10112; EC 7.5.2.-]
* ugpC (IGS74_14260): sn-glycerol-3-phosphate ABC transporter ATP-binding protein UgpC [K10112; EC 7.5.2.-]
* ugpC (IGS74_19915): sn-glycerol-3-phosphate ABC transporter ATP-binding protein UgpC [K10112; EC 7.5.2.-]
* IGS74_12105: carbohydrate ABC transporter substrate-binding protein [K10117]
* IGS74_12110: sugar ABC transporter permease [K10118]
* IGS74_12115: carbohydrate ABC transporter permease [K10119]
* ugpC (IGS74_06095): sn-glycerol-3-phosphate ABC transporter ATP-binding protein UgpC [K10191]
* IGS74_04380: sugar ABC transporter substrate-binding protein [K10227]
* IGS74_04385: sugar ABC transporter permease [K10228]
* IGS74_04390: carbohydrate ABC transporter permease [K10229]
* ugpC (IGS74_16240): sn-glycerol-3-phosphate ABC transporter ATP-binding protein UgpC [K10235]
* IGS74_16255: ABC transporter substrate-binding protein [K10236]
* IGS74_16250: sugar ABC transporter permease [K10237]
* IGS74_16245: carbohydrate ABC transporter permease [K10238]
* IGS74_17510: sugar-binding protein [K10546]
* IGS74_17500: sugar ABC transporter permease [K10547]
* IGS74_17505: sugar ABC transporter ATP-binding protein [K10548; EC 7.5.2.-]
* IGS74_09675: MCE family protein [K02067]
* IGS74_09665: ABC transporter permease [K02066]
* IGS74_09670: ABC transporter ATP-binding protein [K02065]
* IGS74_05900: BMP family ABC transporter substrate-binding protein [K07335]
* IGS74_12370: BMP family ABC transporter substrate-binding protein [K07335]
* IGS74_05890: ABC transporter permease [K23535]
* IGS74_12365: ABC transporter permease [K23535]
* IGS74_05895: ABC transporter permease [K23536]
* IGS74_12360: ABC transporter permease [K23536]
* IGS74_05885: ABC transporter ATP-binding protein [K23537]
* IGS74_12345: ABC transporter ATP-binding protein [K23537]
* IGS74_03095: sugar ABC transporter substrate-binding protein [K10439]
* IGS74_03440: ABC transporter substrate-binding protein [K10439]
* IGS74_05245: substrate-binding domain-containing protein [K10439]
* IGS74_10600: substrate-binding domain-containing protein [K10439]
* IGS74_12280: substrate-binding domain-containing protein [K10439]
* IGS74_14240: substrate-binding domain-containing protein [K10439]
* IGS74_03085: ABC transporter permease [K10440]
* IGS74_03090: ATP-binding cassette domain-containing protein [K10440]
* IGS74_03445: ABC transporter permease [K10440]
* IGS74_05230: ABC transporter permease [K10440]
* IGS74_05235: ABC transporter permease [K10440]
* IGS74_10590: ABC transporter permease [K10440]
* IGS74_12270: ABC transporter permease [K10440]
* IGS74_14225: ABC transporter permease [K10440]
* IGS74_14230: ABC transporter permease [K10440]
* IGS74_03450: sugar ABC transporter ATP-binding protein [K10441; EC 7.5.2.7]
* IGS74_05240: sugar ABC transporter ATP-binding protein [K10441; EC 7.5.2.7]
* IGS74_10595: sugar ABC transporter ATP-binding protein [K10441; EC 7.5.2.7]
* IGS74_12275: sugar ABC transporter ATP-binding protein [K10441; EC 7.5.2.7]
* IGS74_14235: sugar ABC transporter ATP-binding protein [K10441; EC 7.5.2.7]
* IGS74_01620: ABC transporter substrate-binding protein [K23508]
* IGS74_01630: ABC transporter permease [K23509]
* yjfF (IGS74_01635): sugar ABC transporter permease YjfF [K23509]
* IGS74_01625: sugar ABC transporter ATP-binding protein [K10820; EC 7.5.2.9]
* xylF (IGS74_11725): D-xylose ABC transporter substrate-binding protein [K10543]
* IGS74_11730: sugar ABC transporter permease [K10544]
* IGS74_11735: sugar ABC transporter ATP-binding protein [K10545; EC 7.5.2.10]
* IGS74_02590: sugar ABC transporter substrate-binding protein [K10552]
* IGS74_02580: sugar ABC transporter ATP-binding protein [K10554]
* IGS74_12305: autoinducer 2 ABC transporter substrate-binding protein [K10559]
* IGS74_12310: ABC transporter permease [K10560]
* IGS74_12315: ABC transporter permease [K10561]
* IGS74_12300: sugar ABC transporter ATP-binding protein [K10562; EC 7.5.2.-]
* IGS74_12620: D-ribose ABC transporter substrate-binding protein [K17202]
* IGS74_12615: ABC transporter permease [K17203]
* IGS74_12610: sugar ABC transporter ATP-binding protein [K17204]
* IGS74_17035: carbohydrate ABC transporter substrate-binding protein [K17321]
* IGS74_17020: sugar ABC transporter permease [K17322]
* IGS74_17025: carbohydrate ABC transporter permease [K17323]
* IGS74_17010: ABC transporter ATP-binding protein [K17324]
* IGS74_17015: ABC transporter ATP-binding protein [K17325]
* ugpB (IGS74_03480): sn-glycerol-3-phosphate ABC transporter substrate-binding protein UgpB [K05813]
* ugpA (IGS74_03485): sn-glycerol-3-phosphate ABC transporter permease UgpA [K05814]
* ugpE (IGS74_03490): sn-glycerol-3-phosphate ABC transporter permease UgpE [K05815]
* IGS74_03495: sn-glycerol-3-phosphate import ATP-binding protein UgpC [K05816; EC 7.6.2.10]
* IGS74_17115: substrate-binding domain-containing protein [K02040]
* pstC (IGS74_17110): phosphate ABC transporter permease subunit PstC [K02037]
* pstA (IGS74_17105): phosphate ABC transporter permease PstA [K02038]
* IGS74_17100: phosphate ABC transporter ATP-binding protein [K02036; EC 7.3.2.1]
* phnD (IGS74_11515): phosphonate ABC transporter substrate-binding protein [K02044]
* IGS74_11685: putative selenate ABC transporter substrate-binding protein [K02044]
* phnE (IGS74_11510): phosphonate ABC transporter, permease protein PhnE [K02042]
* IGS74_11695: ABC transporter permease [K02042]
* phnC (IGS74_11520): phosphonate ABC transporter ATP-binding protein [K02041; EC 7.3.2.2]
* IGS74_11690: ATP-binding cassette domain-containing protein [K02041; EC 7.3.2.2]
* IGS74_14550: amino acid ABC transporter substrate-binding protein [K09969]
* IGS74_14545: amino acid ABC transporter permease [K09970]
* IGS74_14540: amino acid ABC transporter permease [K09971]
* IGS74_03255: amino acid ABC transporter ATP-binding protein [K09972; EC 7.4.2.1]
* IGS74_14535: amino acid ABC transporter ATP-binding protein [K09972; EC 7.4.2.1]
* IGS74_04770: amino acid ABC transporter substrate-binding protein [K02424]
* IGS74_04765: amino acid ABC transporter permease [K10009]
* IGS74_04760: amino acid ABC transporter ATP-binding protein [K10010; EC 7.4.2.1]
* IGS74_01385: ABC transporter substrate-binding protein [K01999]
* IGS74_15255: ABC transporter substrate-binding protein [K01999]
* IGS74_15430: branched-chain amino acid ABC transporter substrate-binding protein [K01999]
* IGS74_18520: ABC transporter substrate-binding protein [K01999]
* IGS74_01375: branched-chain amino acid ABC transporter permease [K01997]
* IGS74_15405: branched-chain amino acid ABC transporter permease [K01997]
* IGS74_18505: branched-chain amino acid ABC transporter permease [K01997]
* IGS74_01380: branched-chain amino acid ABC transporter permease [K01998]
* livM (IGS74_15410): high-affinity branched-chain amino acid ABC transporter permease LivM [K01998]
* IGS74_18500: branched-chain amino acid ABC transporter permease [K01998]
* IGS74_01365: ABC transporter ATP-binding protein [K01995]
* IGS74_15415: ABC transporter ATP-binding protein [K01995]
* IGS74_18515: ABC transporter ATP-binding protein [K01995]
* IGS74_01390: ABC transporter ATP-binding protein [K01996]
* IGS74_15420: ABC transporter ATP-binding protein [K01996]
* IGS74_18510: ABC transporter ATP-binding protein [K01996]
* IGS74_04620: MetQ/NlpA family ABC transporter substrate-binding protein [K02073]
* IGS74_08995: MetQ/NlpA family ABC transporter substrate-binding protein [K02073]
* IGS74_04610: ABC transporter permease [K02072]
* IGS74_08985: ABC transporter permease [K02072]
* IGS74_04615: methionine ABC transporter ATP-binding protein [K02071]
* IGS74_08990: ATP-binding cassette domain-containing protein [K02071]
* urtA (IGS74_05820): urea ABC transporter substrate-binding protein [K11959]
* urtC (IGS74_05825): urea ABC transporter permease subunit UrtC [K11961]
* urtD (IGS74_05830): urea ABC transporter ATP-binding protein UrtD [K11962]
* urtE (IGS74_05835): urea ABC transporter ATP-binding subunit UrtE [K11963]
* IGS74_03400: ABC transporter substrate-binding protein [K12368]
* IGS74_03405: ABC transporter permease subunit [K12369]
* IGS74_03410: ABC transporter permease subunit [K12370]
* IGS74_03415: ABC transporter ATP-binding protein [K12371]
* IGS74_03420: dipeptide ABC transporter ATP-binding protein [K12372]
* IGS74_07735: ABC transporter substrate-binding protein [K13893]
